Ethylbenzene degradation in Nitrososphaera gargensis (strain Ga9.2)
Subsystem of Path2Models BMID000000142424, a genome-scale metabolic model of Nitrososphaera gargensis (strain Ga9.2). It holds 1 reaction and 2 genes.
The model assigns no subsystems; reactions are grouped by the KEGG pathway of their KEGG reaction, so a group may be only a fragment of its pathway. Arrows are two-way because the pipeline did not curate directions.

- H(+) + NADH(2-) + ethylbenzene + dioxygen <=> cis-1,2-dihydro-3-ethylcatechol + NAD(+) in the intracellular. R05440 (EC 1.14.12.-), encoded by NGAR_RS04950 [Ngar_c10860] or NGAR_RS11385 [Ngar_c24320].

Genes: NGAR_RS04950, NGAR_RS11385